Beta-alanine metabolism in Bacillus cereus VD154
Subsystem of AGORA2 Bacillus cereus VD154, a genome-scale metabolic model of Bacillus cereus VD154, version 2.01. It holds 9 reactions and 24 genes.

1. 3-Hydroxyisobutyryl-Coenzyme A Hydrolase (3HPCOAHYD), EC 3.1.2.4
   3-hydroxypropanoyl-CoA(4-) + H2O => 3-hydroxypropionate + CoA + H+  (cytosol)
   Genes: IK5_RS01195 or WP_000139779.1

2. Aminobutyraldehyde Dehydrogenase (ABUTD), EC 1.2.1.-, 1.2.1.19, 1.2.1.3
   4-Aminobutanal + H2O + NAD+ => 4-Aminobutanoate + 2 H+ + NADH  (cytosol)
   Genes: (WP_000080281.1 or WP_000716454.1 or IK5_RS07395 or WP_000920973.1 or WP_000028377.1 or IK5_RS13075) or (IK5_RS01520 or IK5_RS08635 or WP_000591709.1 or WP_000414845.1)

3. 4-Aminobutyraldehyde:nad[c]+ oxidoreductase (ABUTR), EC 1.2.1.3
   4-Aminobutanal + H2O + NADP+ <=> 4-Aminobutanoate + 2 H+ + NADPH  (cytosol)
   Genes: IK5_RS13075 or WP_000920973.1 or WP_000028377.1 or WP_000716454.1 or IK5_RS07395 or WP_000080281.1

4. Aspartate 1-Decarboxylase (ASP1DC), EC 4.1.1.11, 4.1.1.15
   L-aspartate + H+ => beta-alanine + CO2  (cytosol)
   Genes: 1053238.3.2386.peg

5. B-alanine-pyruvate aminotransferase (APATr), EC 2.6.1.18
   beta-alanine + Pyruvate <=> L-alanine + 3-oxopropanoate  (cytosol)
   Genes: WP_000648383.1 or WP_000312920.1

6. N-(D-1-carboxyethyl)-beta-alanine:NAD+ oxidoreductase(beta-alanine-forming) (CEBALAOR)
   beta-Alanopine + H2O + NAD+ <=> beta-alanine + H+ + NADH + Pyruvate  (cytosol)
   Genes: IK5_RS00675 or WP_000637205.1 or IK5_RS16875

7. N-Acetyl-beta-alanine amidohydrolase (NABALAAH)
   H2O + N-Acetyl-beta-alanine <=> Acetate + beta-alanine  (cytosol)
   Genes: WP_002179749.1 or IK5_RS18260

8. beta-Alanyl-CoA cmmonia-lyase (BACOAAL)
   beta-Alanyl-CoA <=> H+ + Ammonium + acryloyl-CoA(4-)  (cytosol)
   Genes: IK5_RS21165 or WP_000814000.1 or WP_000041245.1 or IK5_RS07370

9. Beta-Aminopropion Aldehyde:NAD+ Oxidoreductase (BAMPPALDOX)
   beta-Aminopropion aldehyde + H2O + NAD+ => beta-alanine + 2 H+ + NADH  (cytosol)
   Genes: WP_000080281.1 or IK5_RS07395 or WP_000716454.1 or WP_000920973.1 or WP_000028377.1 or IK5_RS13075

Genes: IK5_RS01195, WP_000139779.1, WP_000080281.1, WP_000716454.1, IK5_RS07395, WP_000920973.1, WP_000028377.1, IK5_RS13075, IK5_RS01520, IK5_RS08635, WP_000591709.1, WP_000414845.1, WP_000648383.1, WP_000312920.1, 1053238.3.2386.peg, IK5_RS21165, WP_000814000.1, WP_000041245.1, IK5_RS07370, IK5_RS00675, WP_000637205.1, IK5_RS16875, WP_002179749.1, IK5_RS18260